One subsystem of output_orthofinder_from_UTI89 (PaulineGHG/aucomana), a genome-scale metabolic model of an organism or community that the file does not name: 9 reactions and 10 genes.

reaction | equation | compartment | EC | gene rule | PMID
5,10-methylenetetrahydrofolate reductase | a 5-methyltetrahydrofolate + NAD(P)+ <-> a 5,10-methylenetetrahydrofolate + NAD(P)H + H+ | cytosol | - | SF4019 | -
decarboxylating glycine dehydrogenase | glycine + a tetrahydrofolate + NAD+ <-> a 5,10-methylenetetrahydrofolate + ammonium + CO2 + NADH | cytosol | - | (SF2889) or (SF2890) | -
serine hydroxymethyltransferase | L-serine + a tetrahydrofolate <-> a 5,10-methylenetetrahydrofolate + glycine + H2O | cytosol | - | SF2598 | -
5,10-methylene-tetrahydrofolate dehydrogenase; 5,10-methylene-tetrahydrofolate cyclohydrolase | a 5,10-methylenetetrahydrofolate + NADP+ <-> a 5,10-methenyltetrahydrofolate + NADPH | cytosol | - | SF0460 | -
5,10-methylene-tetrahydrofolate dehydrogenase; 5,10-methylene-tetrahydrofolate cyclohydrolase | a 5,10-methenyltetrahydrofolate + H2O <-> an N10-formyltetrahydrofolate + H+ | cytosol | - | SF0460 | -
formyltetrahydrofolate deformylase | an N10-formyltetrahydrofolate + H2O -> a tetrahydrofolate + formate + H+ | cytosol | - | SF1232 | -
hypothetical protein YegO | formate + a tetrahydrofolate + ATP -> phosphate + an N10-formyltetrahydrofolate + ADP | cytosol | - | SF2141 | -
hypothetical protein YgfA | a (6S)-5-formyltetrahydrofolate + ATP -> a 5,10-methenyltetrahydrofolate + ADP + phosphate | cytosol | - | SF2897 | -
regulator for metE and MetH | L-homocysteine + a 5-methyltetrahydrofolate -> L-methionine + a tetrahydrofolate | cytosol | - | (SF4085) or (SF3906) | -

Genes: SF4019, SF2897, SF2141, SF1232, SF2889, SF2890, SF2598, SF4085, SF3906, SF0460

Subsystem: folate transformations I